One subsystem of MJR8396C (wtscott31/megasphaera-mjr8396c-gem), a genome-scale metabolic model of an organism or community that the file does not name: 5 reactions and 3 genes.

- H+ + L-Lysine -> CO2 + Cadaverine in the cytosol. L-lysine carboxy-lyase (cadaverine-forming) (EC 4.1.1.18), encoded by KQ958144_1_53.
- 2 H+ + NADH + beta-Alanine <-> H2O + NAD + 3-Aminopropanal in the cytosol. 3-aminopropanal:NAD+ oxidoreductase (EC 1.2.1.3), encoded by KQ958206_1_13 or KQ958207_1_45.
- H2O + NAD + 5-Oxopentanoate <-> 2 H+ + NADH + Glutarate in the cytosol. glutarate-semialdehyde:NAD+ oxidoreductase (EC 1.2.1.20), encoded by KQ958206_1_13 or KQ958207_1_45.
- H2O + NAD + 4-Aminobutanal -> 2 H+ + NADH + GABA in the cytosol. 4-aminobutanal:NAD+ 1-oxidoreductase (EC 1.2.1.3), encoded by KQ958206_1_13 or KQ958207_1_45.
- 2 H2O + NAD + 1-Pyrroline -> 2 H+ + NADH + GABA in the cytosol. 1-pyrroline dehydrogenase (EC 1.2.1.19), encoded by KQ958206_1_13 or KQ958207_1_45.

Genes: KQ958144_1_53, KQ958206_1_13, KQ958207_1_45

Subsystem: L-lysine degradation I